Murein Recycling in Achromobacter xylosoxidans
Subsystem of Achromobacter xylosoxidans GCA_001299035.1 (cristalzucsd/Achromobacter_xylosoxidans), a genome-scale metabolic model of Achromobacter xylosoxidans. It holds 32 reactions and 24 genes.
The model file names no subsystems; reactions are grouped by the subsystem or pathway that their identifiers have in BiGG, VMH, KEGG or MetaCyc, so a group may be only a fragment of its pathway.

- H2O + Two disacharide linked murein units, pentapeptide crosslinked tetrapeptide (A2pm->D-ala) (middle of chain) → Two linked disacharide pentapeptide and tetrapeptide murein units (uncrosslinked, middle of chain) in the periplasm. Murein D,D-endopeptidase (murein5px4p) (periplasm), encoded by G_CUJ20320__46__1 or G_CUI72607__46__1 or G_CUJ06795__46__1 or G_CUI88316__46__1.
- H2O + Three disacharide linked murein units (tetrapeptide crosslinked tetrapeptide (A2pm->D-ala) & tetrapeptide corsslinked tetrapeptide (A2pm->D-ala)) (middle of chain) → Three disacharide linked murein units (tetrapeptide crosslinked tetrapeptide (A2pm->D-ala), one uncrosslinked tetrapaptide) (middle of chain) in the periplasm. Murein D,D-endopeptidase (murein4px4px4p) (periplasm), encoded by G_CUJ20320__46__1 or G_CUI72607__46__1 or G_CUJ06795__46__1 or G_CUI88316__46__1.
- Three disacharide linked murein units (tetrapeptide crosslinked tetrapeptide (A2pm->D-ala), one uncrosslinked tetrapaptide) (middle of chain) → N-Acetyl-D-glucosamine(anhydrous)N-Acetylmuramyl-tetrapeptide + Two disacharide linked murein units, tetrapeptide corsslinked tetrapeptide (A2pm->D-ala) (middle of chain) in the periplasm. Murein lytic transglycosylase (murein4px4p4p) (periplasm), encoded by G_CUJ46499__46__1 or G_CUJ02189__46__1 or G_CUJ74928__46__1.
- H+ [periplasm] + N-Acetyl-D-glucosamine(anhydrous)N-Acetylmuramyl-tetrapeptide [periplasm] → H+ [cytoplasm] + N-Acetyl-D-glucosamine(anhydrous)N-Acetylmuramyl-tetrapeptide [cytoplasm]. GlcNAc-anhMurNAc tetrapeptide transport in via proton symport (periplasm), encoded by G_CUJ25746__46__1.
- N-Acetyl-D-glucosamine(anhydrous)N-Acetylmuramyl-tetrapeptide + H2O → N-Acetyl-D-glucosamine(anhydrous)N-Acetylmuramyl-tripeptide + D-Alanine in the cytoplasm. N-Acetyl-D-glucosamine(anhydrous)N-Acetylmuramyl-tetrapeptide L,D-carboxypeptidase, encoded by G_CUJ18528__46__1.
- N-Acetyl-D-glucosamine(anhydrous)N-Acetylmuramyl-tripeptide + H2O → 1,6-anhydrous-N-Acetylmuramyl-tripeptide + N-Acetyl-D-glucosamine in the cytoplasm. N-Acetyl-D-glucosamine(anhydrous)N-Acetylmuramyl-tripeptide beta -1,4-N-acetylglucosaminidase, encoded by G_CUJ65136__46__1.
- 1,6-anhydrous-N-Acetylmuramyl-tripeptide + H2O → 1,6-anhydrous-N-Acetylmuramate + L-alanine-D-glutamate-meso-2,6-diaminoheptanedioate in the cytoplasm. Anhydrous-N-Acetylmuramyl-tripeptide amidase, encoded by G_CUJ60237__46__1.
- UDP-N-acetylmuramate + ATP + L-alanine-D-glutamate-meso-2,6-diaminoheptanedioate → H+ + ADP + Phosphate + UDP-N-acetylmuramoyl-L-alanyl-D-gamma-glutamyl-meso-2,6-diaminopimelate in the cytoplasm. UDP-N-acetylmuramate:L-alanyl-gamma-D-glutamyl-meso-diaminopimelate ligase, encoded by G_CUJ44919__46__1.
- H2O + L-alanine-D-glutamate-meso-2,6-diaminoheptanedioate → Meso-2,6-Diaminoheptanedioate + L-alanine-D-glutamate in the cytoplasm. L-alanyl-gamma-D-glutamyl-meso-diaminopimelate hydrolase, encoded by G_CUI59370__46__1.
- ATP + H2O + 1,6-anhydrous-N-Acetylmuramate → H+ + N-acetylmuramate 6-phosphate + ADP in the cytoplasm. 1,6-anhydrous-N-Acetylmuramate kinase, encoded by G_CUJ45782__46__1.
- N-Acetyl-D-glucosamine(anhydrous)N-Acetylmuramyl-tripeptide + H2O → N-Acetyl-D-glucosamine(anhydrous)N-Acetylmuramic acid + L-alanine-D-glutamate-meso-2,6-diaminoheptanedioate in the cytoplasm. N-Acetyl-D-glucosamine(anhydrous)N-Acetylmuramyl-tripeptide amidase, encoded by G_CUJ60237__46__1.
- N-Acetyl-D-glucosamine(anhydrous)N-Acetylmuramic acid + H2O → N-Acetyl-D-glucosamine + 1,6-anhydrous-N-Acetylmuramate in the cytoplasm. N-Acetyl-D-glucosamine(anhydrous)N-Acetylmuramyl beta -1,4-N-acetylglucosaminidase, encoded by G_CUJ65136__46__1.
- N-Acetyl-D-glucosamine(anhydrous)N-Acetylmuramyl-tetrapeptide + H2O → N-Acetyl-D-glucosamine + 1,6-anhydrous-N-Acetylmuramyl-tetrapeptide in the cytoplasm. N-Acetyl-D-glucosamine(anhydrous)N-Acetylmuramyl-tetrapeptide beta -1,4-N-acetylglucosaminidase, encoded by G_CUJ65136__46__1.
- 1,6-anhydrous-N-Acetylmuramyl-tetrapeptide + H2O → 1,6-anhydrous-N-Acetylmuramyl-tripeptide + D-Alanine in the cytoplasm. Anhydrous-N-Acetylmuramyl-tetrapeptide L,D-carboxypeptidase, encoded by G_CUJ18528__46__1.
- 1,6-anhydrous-N-Acetylmuramyl-tetrapeptide + H2O → L-alanine-D-glutamate-meso-2,6-diaminoheptanedioate-D-alanine + 1,6-anhydrous-N-Acetylmuramate in the cytoplasm. Anhydrous-N-Acetylmuramyl-tetrapeptide amidase, encoded by G_CUJ60237__46__1.
- L-alanine-D-glutamate-meso-2,6-diaminoheptanedioate-D-alanine + H2O → D-Alanine + L-alanine-D-glutamate-meso-2,6-diaminoheptanedioate in the cytoplasm. Tetrapeptide L,D-carboxypeptidase, encoded by G_CUJ18528__46__1.
- UDP-N-acetylmuramate + ATP + L-alanine-D-glutamate-meso-2,6-diaminoheptanedioate-D-alanine → H+ + ADP + Phosphate + UDP-N-acetylmuramoyl-L-alanyl-D-gamma-glutamyl-meso-2,6-diaminopimelate-D-alanine in the cytoplasm. UDP-N-acetylmuramate:L-alanyl-gamma-D-glutamyl-meso-diaminopimelate-D-alanine ligase, encoded by G_CUJ44919__46__1.
- UDP-N-acetylmuramoyl-L-alanyl-D-gamma-glutamyl-meso-2,6-diaminopimelate-D-alanine + H2O → UDP-N-acetylmuramoyl-L-alanyl-D-gamma-glutamyl-meso-2,6-diaminopimelate + D-Alanine in the cytoplasm. UDP-N-acetylmuramoyl-L-alanyl-D-gamma-glutamyl-meso-2,6-diaminopimelate-D-alanine L,D-carboxypeptidase, encoded by G_CUJ18528__46__1.
- N-Acetyl-D-glucosamine(anhydrous)N-Acetylmuramyl-tetrapeptide + H2O → L-alanine-D-glutamate-meso-2,6-diaminoheptanedioate-D-alanine + N-Acetyl-D-glucosamine(anhydrous)N-Acetylmuramic acid in the cytoplasm. N-Acetyl-D-glucosamine(anhydrous)N-Acetylmuramyl-tetrapeptide amidase, encoded by G_CUJ60237__46__1.
- H2O + N-Acetyl-D-glucosamine(anhydrous)N-Acetylmuramyl-tetrapeptide → L-alanine-D-glutamate-meso-2,6-diaminoheptanedioate-D-alanine + N-Acetyl-D-glucosamine(anhydrous)N-Acetylmuramic acid in the periplasm. N-Acetyl-D-glucosamine(anhydrous)N-Acetylmuramyl-tetrapeptide amidase (periplasm), encoded by G_CUJ36203__46__1 or G_CUJ07711__46__1 or G_CUJ30324__46__1.
- H2O + L-alanine-D-glutamate-meso-2,6-diaminoheptanedioate-D-alanine → L-alanine-D-glutamate-meso-2,6-diaminoheptanedioate + D-Alanine in the periplasm. Tetrapeptide L,D-carboxypeptidase (periplasm), encoded by G_CUJ06795__46__1.
- L-alanine-D-glutamate-meso-2,6-diaminoheptanedioate [periplasm] + ATP [cytoplasm] + H2O [cytoplasm] → H+ [cytoplasm] + ADP [cytoplasm] + Phosphate [cytoplasm] + L-alanine-D-glutamate-meso-2,6-diaminoheptanedioate [cytoplasm]. Tripeptide (LalaDgluMdap) transport via ABC system (periplasm), encoded by (G_CUJ68730__46__1 and G_CUJ68717__46__1) or G_CUJ50545__46__1 or (G_CUJ68704__46__1 and G_CUI63943__46__1 and G_CUJ54997__46__1).
- H+ [periplasm] + N-Acetyl-D-glucosamine(anhydrous)N-Acetylmuramic acid [periplasm] → H+ [cytoplasm] + N-Acetyl-D-glucosamine(anhydrous)N-Acetylmuramic acid [cytoplasm]. GlcNAc-anhMurNAc transport in via proton symport (periplasm), encoded by G_CUJ25746__46__1.
- H2O + N-Acetyl-D-glucosamine(anhydrous)N-Acetylmuramyl-tetrapeptide → N-Acetyl-D-glucosamine(anhydrous)N-Acetylmuramyl-tripeptide + D-Alanine in the periplasm. N-Acetyl-D-glucosamine(anhydrous)N-Acetylmuramyl-tetrapeptide L,D-carboxypeptidase (periplasmic), encoded by G_CUJ06795__46__1.
- H+ [periplasm] + N-Acetyl-D-glucosamine(anhydrous)N-Acetylmuramyl-tripeptide [periplasm] → H+ [cytoplasm] + N-Acetyl-D-glucosamine(anhydrous)N-Acetylmuramyl-tripeptide [cytoplasm]. GlcNAc-anhMurNAc tripeptide transport in via proton symport (periplasm), encoded by G_CUJ25746__46__1.
- H2O + N-Acetyl-D-glucosamine(anhydrous)N-Acetylmuramyl-tripeptide → L-alanine-D-glutamate-meso-2,6-diaminoheptanedioate + N-Acetyl-D-glucosamine(anhydrous)N-Acetylmuramic acid in the periplasm. N-Acetyl-D-glucosamine(anhydrous)N-Acetylmuramyl-tripeptide amidase (periplasm), encoded by G_CUJ36203__46__1 or G_CUJ07711__46__1 or G_CUJ30324__46__1.
- H2O + Two disacharide linked murein units, tetrapeptide corsslinked tetrapeptide (A2pm->D-ala) (middle of chain) → Two linked disacharide tetrapeptide murein units (uncrosslinked, middle of chain) in the periplasm. Murein D,D-endopeptidase (murein4px4p) (periplasm), encoded by G_CUJ06795__46__1 or G_CUJ20320__46__1 or G_CUI72607__46__1 or G_CUJ45806__46__1.
- Two linked disacharide tetrapeptide murein units (uncrosslinked, middle of chain) → 2 N-Acetyl-D-glucosamine(anhydrous)N-Acetylmuramyl-tetrapeptide in the periplasm. Murein lytic transglycosylase (murein4p4p) (periplasm), encoded by G_CUJ46499__46__1 or G_CUJ02189__46__1 or G_CUJ74928__46__1.
- Two disacharide linked murein units, tripeptide crosslinked tetrapeptide (A2pm->D-ala) (middle of chain) + H2O → Two linked disacharide tetrapeptide and tripeptide murein units (uncrosslinked, middle of chain) in the periplasm. Murein D,D-endopeptidase (murein3px4p) (periplasm), encoded by G_CUJ06795__46__1 or G_CUJ20320__46__1 or G_CUI72607__46__1 or G_CUJ45806__46__1.
- Two linked disacharide tetrapeptide and tripeptide murein units (uncrosslinked, middle of chain) → N-Acetyl-D-glucosamine(anhydrous)N-Acetylmuramyl-tetrapeptide + N-Acetyl-D-glucosamine(anhydrous)N-Acetylmuramyl-tripeptide in the periplasm. Murein lytic transglycosylase (murein4p3p) (periplasm), encoded by G_CUJ46499__46__1 or G_CUJ02189__46__1 or G_CUJ74928__46__1.
- H2O + Two disacharide linked murein units, tripeptide crosslinked tripeptide (A2pm->A2pm) (middle of chain) → Two linked disacharide tripeptide murein units (uncrosslinked, middle of chain) in the periplasm. Murein L,D-endopeptidase (murein3px3p) (periplasm), encoded by G_CUJ20320__46__1 or G_CUJ06795__46__1.
- Two linked disacharide tripeptide murein units (uncrosslinked, middle of chain) → 2 N-Acetyl-D-glucosamine(anhydrous)N-Acetylmuramyl-tripeptide in the periplasm. Murein lytic transglycosylase (murein3p3p) (periplasm), encoded by G_CUJ46499__46__1 or G_CUJ02189__46__1 or G_CUJ74928__46__1.

Genes: G_CUJ18528__46__1, G_CUJ68730__46__1, G_CUJ68717__46__1, G_CUJ50545__46__1, G_CUJ68704__46__1, G_CUI63943__46__1, G_CUJ54997__46__1, G_CUJ25746__46__1, G_CUJ36203__46__1, G_CUJ07711__46__1, G_CUJ30324__46__1, G_CUJ06795__46__1, G_CUJ65136__46__1, G_CUJ46499__46__1, G_CUJ02189__46__1, G_CUJ74928__46__1, G_CUJ20320__46__1, G_CUI72607__46__1, G_CUI88316__46__1, G_CUJ45806__46__1, G_CUJ44919__46__1, G_CUJ60237__46__1, G_CUI59370__46__1, G_CUJ45782__46__1